A KEGG organism pathway
Organism: Brucella suis ZW043 (Prokaryotes > Bacteria > Alphaproteobacteria > Brucella) (part 3 of 7)
Derived from the reference map by orthology, which does not show that the pathway is active here.

## Reaction sequence 38
(3) Phosphatidyl-N-dimethylethanolamine <=> Phosphatidylcholine. S-Adenosyl-L-methionine + Phosphatidyl-N-dimethylethanolamine <=> S-Adenosyl-L-homocysteine + Phosphatidylcholine (R01320, EC 2.1.1.71). Catalysed by phosphatidylethanolamine/phosphatidyl-N-methylethanolamine N-methyltransferase: IY71_10745.

## Reaction sequence 39
(1) Carbamoyl phosphate + L-Ornithine <=> L-Citrulline. Carbamoyl phosphate + L-Ornithine <=> Orthophosphate + L-Citrulline (R01398, EC 2.1.3.3). Catalysed by ornithine carbamoyltransferase: IY71_01615.
(2) L-Citrulline + L-Aspartate <=> N-(L-Arginino)succinate. ATP + L-Citrulline + L-Aspartate <=> AMP + Diphosphate + N-(L-Arginino)succinate (R01954, EC 6.3.4.5). Catalysed by argininosuccinate synthase: IY71_00245.
(3) N-(L-Arginino)succinate <=> L-Arginine + Fumarate. N-(L-Arginino)succinate <=> Fumarate + L-Arginine (R01086, EC 4.3.2.1). Catalysed by argininosuccinate lyase: IY71_09715.

## Reaction sequence 40
(1) UDP-glucose <=> UDP-glucuronate. UDP-glucose + H2O + 2 NAD+ <=> UDP-glucuronate + 2 NADH + 2 H+ (R00286, EC 1.1.1.22). Catalysed by UDPglucose 6-dehydrogenase: IY71_13770.
(2) UDP-glucuronate <=> UDP-D-xylose. UDP-glucuronate <=> UDP-D-xylose + CO2 (R01384, EC 4.1.1.35). Catalysed by UDP-glucuronate decarboxylase: IY71_13755.
(3) UDP-D-xylose <=> UDP-L-arabinose. UDP-L-arabinose <=> UDP-D-xylose (R01473, EC 5.1.3.5). Catalysed by UDP-arabinose 4-epimerase: IY71_13760.

## Reaction sequence 41
(1) L-Serine <=> O-Acetyl-L-serine. L-Serine + Acetyl-CoA <=> O-Acetyl-L-serine + CoA (R00586, EC 2.3.1.30). Catalysed by serine O-acetyltransferase: IY71_06255.
(2) O-Acetyl-L-serine + Hydrogen sulfide <=> L-Cysteine. O-Acetyl-L-serine + Hydrogen sulfide <=> L-Cysteine + Acetate (R00897, EC 2.5.1.47). Catalysed by cysteine synthase: IY71_05225.

## Reaction sequence 42
(1) L-Arginine <=> L-Ornithine. L-Arginine + H2O <=> L-Ornithine + Urea (R00551, EC 3.5.3.1). Catalysed by arginase: IY71_15485.
(2) L-Ornithine <=> Putrescine. L-Ornithine <=> Putrescine + CO2 (R00670, EC 4.1.1.17). Catalysed by ornithine decarboxylase: IY71_11600.

## Reaction sequence 43
(1) L-Glutamate <=> gamma-L-Glutamyl-L-cysteine. ATP + L-Glutamate + L-Cysteine <=> ADP + Orthophosphate + gamma-L-Glutamyl-L-cysteine (R00894, EC 6.3.2.2). Catalysed by glutamate---cysteine ligase: IY71_14815.
(2) gamma-L-Glutamyl-L-cysteine <=> Glutathione. ATP + gamma-L-Glutamyl-L-cysteine + Glycine <=> ADP + Orthophosphate + Glutathione (R00497, EC 6.3.2.3). Catalysed by glutathione synthase: IY71_10765.

## Reaction sequence 44
(1) (S)-Malate <=> Pyruvate + CO2. (S)-Malate + NADP+ <=> Pyruvate + CO2 + NADPH + H+ (R00216, EC 1.1.1.40). Catalysed by malate dehydrogenase (oxaloacetate-decarboxylating)(NADP+): IY71_00860, IY71_00865, IY71_05055.
(2) Pyruvate <=> Phosphoenolpyruvate. ATP + Pyruvate + Orthophosphate <=> AMP + Phosphoenolpyruvate + Diphosphate (R00206, EC 2.7.9.1). Catalysed by pyruvate, orthophosphate dikinase: IY71_02540.

## Reaction sequence 45
(1) L-Proline <=> (S)-1-Pyrroline-5-carboxylate. L-Proline + Quinone <=> (S)-1-Pyrroline-5-carboxylate + Hydroquinone (R01253, EC 1.5.5.2). Catalysed by RHH-type transcriptional regulator, proline utilization regulon repressor / proline dehydrogenase / delta 1-pyrroline-5-carboxylate dehydrogenase: putA (IY71_14635).
(2) (S)-1-Pyrroline-5-carboxylate <=> L-Glutamate 5-semialdehyde. L-Glutamate 5-semialdehyde <=> (S)-1-Pyrroline-5-carboxylate + H2O (R03314). Non-enzymatic.
(3) L-Glutamate 5-semialdehyde <=> L-Glutamate. L-Glutamate 5-semialdehyde + NADP+ + H2O <=> L-Glutamate + NADPH + H+ (R13148, EC 1.2.1.88). Catalysed by RHH-type transcriptional regulator, proline utilization regulon repressor / proline dehydrogenase / delta 1-pyrroline-5-carboxylate dehydrogenase: putA.

## Reaction sequence 46 (genes listed for only part of it)
(1) Palmitoyl-CoA <=> trans-Hexadec-2-enoyl-CoA. Palmitoyl-CoA + FAD <=> trans-Hexadec-2-enoyl-CoA + FADH2 (R01279, EC 1.3.8.7). Catalysed by acyl-CoA dehydrogenase: IY71_15005.
(2) trans-Hexadec-2-enoyl-CoA <=> (S)-3-Hydroxyhexadecanoyl-CoA. (S)-3-Hydroxyhexadecanoyl-CoA <=> trans-Hexadec-2-enoyl-CoA + H2O (R04738, EC 4.2.1.17). Catalysed by enoyl-CoA hydratase: IY71_07820, IY71_10200, IY71_11005, IY71_12180, IY71_16410; 3-hydroxyacyl-CoA dehydrogenase / enoyl-CoA hydratase / 3-hydroxybutyryl-CoA epimerase: IY71_14975.
(3) (S)-3-Hydroxyhexadecanoyl-CoA <=> 3-Oxopalmitoyl-CoA. (S)-3-Hydroxyhexadecanoyl-CoA + NAD+ <=> 3-Oxopalmitoyl-CoA + NADH + H+ (R04737, EC 1.1.1.35). Catalysed by 3-hydroxyacyl-CoA dehydrogenase / enoyl-CoA hydratase / 3-hydroxybutyryl-CoA epimerase: IY71_14975.
(4) 3-Oxopalmitoyl-CoA <=> Tetradecanoyl-CoA + Acetyl-CoA. Reaction R03991. No gene is listed for this step.
(5) Tetradecanoyl-CoA <=> trans-Tetradec-2-enoyl-CoA. Tetradecanoyl-CoA + FAD <=> trans-Tetradec-2-enoyl-CoA + FADH2 (R03990, EC 1.3.8.7). Catalysed by acyl-CoA dehydrogenase: IY71_15005.
(6) trans-Tetradec-2-enoyl-CoA <=> (S)-3-Hydroxytetradecanoyl-CoA. (S)-3-Hydroxytetradecanoyl-CoA <=> trans-Tetradec-2-enoyl-CoA + H2O (R04740, EC 4.2.1.17). Catalysed by enoyl-CoA hydratase: IY71_07820, IY71_10200, IY71_11005, IY71_12180, IY71_16410; 3-hydroxyacyl-CoA dehydrogenase / enoyl-CoA hydratase / 3-hydroxybutyryl-CoA epimerase: IY71_14975.
(7) (S)-3-Hydroxytetradecanoyl-CoA <=> 3-Oxotetradecanoyl-CoA. (S)-3-Hydroxytetradecanoyl-CoA + NAD+ <=> 3-Oxotetradecanoyl-CoA + NADH (R04739, EC 1.1.1.35). Catalysed by 3-hydroxyacyl-CoA dehydrogenase / enoyl-CoA hydratase / 3-hydroxybutyryl-CoA epimerase: IY71_14975.
(8) 3-Oxotetradecanoyl-CoA <=> Lauroyl-CoA + Acetyl-CoA. Reaction R03858. No gene is listed for this step.
(9) Lauroyl-CoA <=> 2-trans-Dodecenoyl-CoA. Lauroyl-CoA + FAD <=> 2-trans-Dodecenoyl-CoA + FADH2 (R03857, EC 1.3.8.7). Catalysed by acyl-CoA dehydrogenase: IY71_15005.
(10) 2-trans-Dodecenoyl-CoA <=> (S)-3-Hydroxydodecanoyl-CoA. (S)-3-Hydroxydodecanoyl-CoA <=> 2-trans-Dodecenoyl-CoA + H2O (R04170, EC 4.2.1.17). Catalysed by enoyl-CoA hydratase: IY71_07820, IY71_10200, IY71_11005, IY71_12180, IY71_16410; 3-hydroxyacyl-CoA dehydrogenase / enoyl-CoA hydratase / 3-hydroxybutyryl-CoA epimerase: IY71_14975.
(11) (S)-3-Hydroxydodecanoyl-CoA <=> 3-Oxododecanoyl-CoA. (S)-3-Hydroxydodecanoyl-CoA + NAD+ <=> 3-Oxododecanoyl-CoA + NADH + H+ (R04741, EC 1.1.1.35). Catalysed by 3-hydroxyacyl-CoA dehydrogenase / enoyl-CoA hydratase / 3-hydroxybutyryl-CoA epimerase: IY71_14975.
(12) 3-Oxododecanoyl-CoA <=> Decanoyl-CoA + Acetyl-CoA. Reaction R04742. No gene is listed for this step.
(13) Decanoyl-CoA <=> trans-Dec-2-enoyl-CoA. Decanoyl-CoA + FAD <=> trans-Dec-2-enoyl-CoA + FADH2 (R04754, EC 1.3.8.7). Catalysed by acyl-CoA dehydrogenase: IY71_15005.
(14) trans-Dec-2-enoyl-CoA <=> (S)-Hydroxydecanoyl-CoA. (S)-Hydroxydecanoyl-CoA <=> trans-Dec-2-enoyl-CoA + H2O (R04744, EC 4.2.1.17). Catalysed by enoyl-CoA hydratase: IY71_07820, IY71_10200, IY71_11005, IY71_12180, IY71_16410; 3-hydroxyacyl-CoA dehydrogenase / enoyl-CoA hydratase / 3-hydroxybutyryl-CoA epimerase: IY71_14975.
(15) (S)-Hydroxydecanoyl-CoA <=> 3-Oxodecanoyl-CoA. Reaction R04743. No gene is listed for this step.
(16) 3-Oxodecanoyl-CoA <=> Octanoyl-CoA + Acetyl-CoA. Reaction R03778. No gene is listed for this step.
(17) Octanoyl-CoA <=> trans-Oct-2-enoyl-CoA. Octanoyl-CoA + FAD <=> trans-Oct-2-enoyl-CoA + FADH2 (R03777, EC 1.3.8.7). Catalysed by acyl-CoA dehydrogenase: IY71_15005.
(18) trans-Oct-2-enoyl-CoA <=> (S)-3-Hydroxyoctanoyl-CoA. (S)-3-Hydroxyoctanoyl-CoA <=> trans-Oct-2-enoyl-CoA + H2O (R04746, EC 4.2.1.17). Catalysed by enoyl-CoA hydratase: IY71_07820, IY71_10200, IY71_11005, IY71_12180, IY71_16410; 3-hydroxyacyl-CoA dehydrogenase / enoyl-CoA hydratase / 3-hydroxybutyryl-CoA epimerase: IY71_14975.
(19) (S)-3-Hydroxyoctanoyl-CoA <=> 3-Oxooctanoyl-CoA. (S)-3-Hydroxyoctanoyl-CoA + NAD+ <=> 3-Oxooctanoyl-CoA + NADH + H+ (R04745, EC 1.1.1.35). Catalysed by 3-hydroxyacyl-CoA dehydrogenase / enoyl-CoA hydratase / 3-hydroxybutyryl-CoA epimerase: IY71_14975.
(20) 3-Oxooctanoyl-CoA <=> Hexanoyl-CoA + Acetyl-CoA. Reaction R04747. No gene is listed for this step.
(21) Hexanoyl-CoA <=> trans-Hex-2-enoyl-CoA. Hexanoyl-CoA + FAD <=> trans-Hex-2-enoyl-CoA + FADH2 (R04751, EC 1.3.8.1, 1.3.8.7). Catalysed by butyryl-CoA dehydrogenase: IY71_13320; acyl-CoA dehydrogenase: IY71_15005.
(22) trans-Hex-2-enoyl-CoA <=> (S)-Hydroxyhexanoyl-CoA. (S)-Hydroxyhexanoyl-CoA <=> trans-Hex-2-enoyl-CoA + H2O (R04749, EC 4.2.1.17). Catalysed by enoyl-CoA hydratase: IY71_07820, IY71_10200, IY71_11005, IY71_12180, IY71_16410; 3-hydroxyacyl-CoA dehydrogenase / enoyl-CoA hydratase / 3-hydroxybutyryl-CoA epimerase: IY71_14975.
(23) (S)-Hydroxyhexanoyl-CoA <=> 3-Oxohexanoyl-CoA. (S)-Hydroxyhexanoyl-CoA + NAD+ <=> 3-Oxohexanoyl-CoA + NADH + H+ (R04748, EC 1.1.1.35). Catalysed by 3-hydroxyacyl-CoA dehydrogenase / enoyl-CoA hydratase / 3-hydroxybutyryl-CoA epimerase: IY71_14975.
(24) 3-Oxohexanoyl-CoA <=> Butanoyl-CoA + Acetyl-CoA. Acetyl-CoA + Butanoyl-CoA <=> CoA + 3-Oxohexanoyl-CoA (R01177, EC 2.3.1.9). Catalysed by acetyl-CoA C-acetyltransferase: IY71_08690, IY71_13325, IY71_14980.
(25) Butanoyl-CoA <=> Crotonoyl-CoA. Butanoyl-CoA + FAD <=> FADH2 + Crotonoyl-CoA (R01175, EC 1.3.8.1, 1.3.8.7). Catalysed by butyryl-CoA dehydrogenase: IY71_13320; acyl-CoA dehydrogenase: IY71_15005.
(26) Crotonoyl-CoA <=> (S)-3-Hydroxybutanoyl-CoA. (S)-3-Hydroxybutanoyl-CoA <=> Crotonoyl-CoA + H2O (R03026, EC 4.2.1.150, 4.2.1.17). Catalysed by enoyl-CoA hydratase: IY71_07820, IY71_10200, IY71_11005, IY71_12180, IY71_16410; short-chain-enoyl-CoA hydratase: IY71_10340; 3-hydroxyacyl-CoA dehydrogenase / enoyl-CoA hydratase / 3-hydroxybutyryl-CoA epimerase: IY71_14975.
(27) (S)-3-Hydroxybutanoyl-CoA <=> Acetoacetyl-CoA. (S)-3-Hydroxybutanoyl-CoA + NAD+ <=> Acetoacetyl-CoA + NADH + H+ (R01975, EC 1.1.1.35). Catalysed by 3-hydroxyacyl-CoA dehydrogenase / enoyl-CoA hydratase / 3-hydroxybutyryl-CoA epimerase: IY71_14975.
(28) Acetoacetyl-CoA <=> Acetyl-CoA. 2 Acetyl-CoA <=> CoA + Acetoacetyl-CoA (R00238, EC 2.3.1.9). Catalysed by acetyl-CoA C-acetyltransferase: IY71_08690, IY71_13325, IY71_14980.

## Reaction sequence 47 (genes listed for only part of it)
(1) CO2 + D-Ribulose 1,5-bisphosphate <=> 3-Phospho-D-glycerate. Reaction R00024. No gene is listed for this step.
(2) 3-Phospho-D-glycerate <=> 3-Phospho-D-glyceroyl phosphate. Reaction R01512 (pgk), as in step 4 of reaction sequence 9.
(3) 3-Phospho-D-glyceroyl phosphate <=> D-Glyceraldehyde 3-phosphate. Reaction R01061 (gapA), as in step 5 of reaction sequence 9.
(4) D-Glyceraldehyde 3-phosphate <=> Glycerone phosphate. Reaction R01015 (IY71_05655), as in step 6 of reaction sequence 9.
(5) D-Glyceraldehyde 3-phosphate + Glycerone phosphate <=> D-Fructose 1,6-bisphosphate. Reaction R01068 (IY71_15350), as in step 7 of reaction sequence 9.
(6) D-Fructose 1,6-bisphosphate <=> D-Fructose 6-phosphate. Reaction R00762 (IY71_15355, glpX), as in step 8 of reaction sequence 9.
(7) D-Fructose 6-phosphate + D-Glyceraldehyde 3-phosphate <=> D-Erythrose 4-phosphate + D-Xylulose 5-phosphate. Reaction R01067 (IY71_08505), as in step 8 of reaction sequence 4.
(8) D-Erythrose 4-phosphate + Glycerone phosphate <=> Sedoheptulose 1,7-bisphosphate. Sedoheptulose 1,7-bisphosphate <=> Glycerone phosphate + D-Erythrose 4-phosphate (R01829, EC 4.1.2.13). Catalysed by fructose-bisphosphate aldolase, class II: IY71_15350.
(9) From the product of step 7: D-Erythrose 4-phosphate + D-Fructose 6-phosphate <=> Sedoheptulose 7-phosphate + D-Glyceraldehyde 3-phosphate. Reaction R08575 (IY71_08845), as in step 7 of reaction sequence 4.
(10) From the product of step 8: Sedoheptulose 1,7-bisphosphate <=> Sedoheptulose 7-phosphate. Sedoheptulose 1,7-bisphosphate + H2O <=> Sedoheptulose 7-phosphate + Orthophosphate (R01845, EC 3.1.3.11, 3.1.3.37). Catalysed by fructose-1,6-bisphosphatase II / sedoheptulose-1,7-bisphosphatase: glpX.
(11) Sedoheptulose 7-phosphate + D-Glyceraldehyde 3-phosphate <=> D-Ribose 5-phosphate + D-Xylulose 5-phosphate. Reaction R01641 (IY71_08505), as in step 6 of reaction sequence 4.
(12) D-Ribose 5-phosphate <=> D-Ribulose 5-phosphate. Reaction R01056 (IY71_05015), as in step 5 of reaction sequence 4.
(13) From the product of step 11: D-Xylulose 5-phosphate <=> D-Ribulose 5-phosphate. Reaction R01529 (IY71_04240), as in step 4 of reaction sequence 4.
(14) D-Ribulose 5-phosphate <=> D-Ribulose 1,5-bisphosphate. Reaction R01523. No gene is listed for this step.

## Reaction sequence 48 (genes listed for only part of it)
(1) Uroporphyrinogen III <=> Precorrin 2. 2 S-Adenosyl-L-methionine + Uroporphyrinogen III <=> 2 S-Adenosyl-L-homocysteine + Precorrin 2 (R03194, EC 2.1.1.107). Catalysed by uroporphyrin-III C-methyltransferase / precorrin-2 dehydrogenase / sirohydrochlorin ferrochelatase: IY71_01015; uroporphyrin-III C-methyltransferase: IY71_06420.
(2) Precorrin 2 <=> Sirohydrochlorin. Precorrin 2 + NAD+ <=> Sirohydrochlorin + NADH + H+ (R03947, EC 1.3.1.76). Catalysed by uroporphyrin-III C-methyltransferase / precorrin-2 dehydrogenase / sirohydrochlorin ferrochelatase: IY71_01015.
(3) Sirohydrochlorin <=> Cobalt-sirohydrochlorin. Reaction R05807. No gene is listed for this step.
(4) Cobalt-sirohydrochlorin <=> Cobalt-factor III. Cobalt-sirohydrochlorin + S-Adenosyl-L-methionine <=> Cobalt-factor III + S-Adenosyl-L-homocysteine (R05808, EC 2.1.1.151). Catalysed by precorrin-2/cobalt-factor-2 C20-methyltransferase: IY71_06375.
(5) Cobalt-factor III <=> Cobalt-precorrin 4. S-Adenosyl-L-methionine + Cobalt-factor III + Reduced acceptor <=> S-Adenosyl-L-homocysteine + Cobalt-precorrin 4 + Acceptor (R11580, EC 2.1.1.272). Catalysed by precorrin-3B C17-methyltransferase / cobalt-factor III methyltransferase: IY71_06440; cobalt-precorrin 5A hydrolase / cobalt-factor III methyltransferase / precorrin-3B C17-methyltransferase: IY71_06380.
(6) Cobalt-precorrin 4 <=> Cobalt-precorrin 5A. Cobalt-precorrin 4 + S-Adenosyl-L-methionine <=> Cobalt-precorrin 5A + S-Adenosyl-L-homocysteine (R05810, EC 2.1.1.271). Catalysed by precorrin-4/cobalt-precorrin-4 C11-methyltransferase: IY71_06435.
(7) Cobalt-precorrin 5A <=> Cobalt-precorrin 5B. Cobalt-precorrin 5A + H2O <=> Cobalt-precorrin 5B + Acetaldehyde (R07772, EC 3.7.1.12). Catalysed by cobalt-precorrin 5A hydrolase / cobalt-factor III methyltransferase / precorrin-3B C17-methyltransferase: IY71_06380.
(8) Cobalt-precorrin 5B <=> Cobalt-precorrin 6. Cobalt-precorrin 5B + S-Adenosyl-L-methionine <=> Cobalt-precorrin 6 + S-Adenosyl-L-homocysteine (R07773, EC 2.1.1.195). Catalysed by cobalt-precorrin-5B (C1)-methyltransferase: IY71_06425.
(9) Cobalt-precorrin 6 <=> Cobalt-dihydro-precorrin 6. Cobalt-precorrin 6 + NADH + H+ <=> Cobalt-dihydro-precorrin 6 + NAD+ (R05812, EC 1.3.1.106). Catalysed by precorrin-6A/cobalt-precorrin-6A reductase: IY71_06430.
(10) Cobalt-dihydro-precorrin 6 <=> Cobalt-precorrin 7. Cobalt-dihydro-precorrin 6 + S-Adenosyl-L-methionine <=> Cobalt-precorrin 7 + S-Adenosyl-L-homocysteine + CO2 (R07774, EC 2.1.1.196). Catalysed by precorrin-6B C5,15-methyltransferase / cobalt-precorrin-6B C5,C15-methyltransferase: IY71_06360.
(11) Cobalt-precorrin 7 <=> Cobalt-precorrin 8. Cobalt-precorrin 7 + S-Adenosyl-L-methionine <=> Cobalt-precorrin 8 + S-Adenosyl-L-homocysteine (R07775, EC 2.1.1.289). Catalysed by precorrin-6B C5,15-methyltransferase / cobalt-precorrin-6B C5,C15-methyltransferase: IY71_06360.
(12) Cobalt-precorrin 8 <=> Cobyrinate (R05814, EC 5.4.99.60). Catalysed by precorrin-8X/cobalt-precorrin-8 methylmutase: IY71_06370.
(13) Cobyrinate <=> Cob(II)yrinate a,c diamide. Cobyrinate + 2 L-Glutamine + 2 ATP + 2 H2O <=> Cob(II)yrinate a,c diamide + 2 L-Glutamate + 2 ADP + 2 Orthophosphate (R05815, EC 6.3.5.11). Catalysed by cobyrinic acid a,c-diamide synthase: IY71_06415.

## Reaction sequence 49 (genes listed for only part of it)
(1) L-Glutamate <=> L-Glutamyl-tRNA(Glu). tRNA(Glu) + L-Glutamate + ATP <=> L-Glutamyl-tRNA(Glu) + Diphosphate + AMP (R05578, EC 6.1.1.17). Catalysed by glutamyl-tRNA synthetase: IY71_05045, IY71_05695.
(2) L-Glutamyl-tRNA(Glu) <=> (S)-4-Amino-5-oxopentanoate. Reaction R04109. No gene is listed for this step.
(3) (S)-4-Amino-5-oxopentanoate <=> 5-Aminolevulinate. 5-Aminolevulinate <=> (S)-4-Amino-5-oxopentanoate (R02272, EC 5.4.3.8). Catalysed by glutamate-1-semialdehyde 2,1-aminomutase: IY71_07935, IY71_13250, IY71_16525.
(4) 5-Aminolevulinate <=> Porphobilinogen. 2 5-Aminolevulinate <=> Porphobilinogen + 2 H2O (R00036, EC 4.2.1.24). Catalysed by porphobilinogen synthase: IY71_03805.
(5) Porphobilinogen <=> Hydroxymethylbilane. 4 Porphobilinogen + H2O <=> Hydroxymethylbilane + 4 Ammonia (R00084, EC 2.5.1.61). Catalysed by hydroxymethylbilane synthase: IY71_09255.
(6) Hydroxymethylbilane <=> Uroporphyrinogen III. Hydroxymethylbilane <=> Uroporphyrinogen III + H2O (R03165, EC 4.2.1.75). Catalysed by uroporphyrinogen-III synthase: IY71_09250.
(7) Uroporphyrinogen III <=> Coproporphyrinogen III. Uroporphyrinogen III <=> Coproporphyrinogen III + 4 CO2 (R03197, EC 4.1.1.37). Catalysed by uroporphyrinogen decarboxylase: IY71_10435.
(8) Coproporphyrinogen III <=> Protoporphyrinogen IX. Coproporphyrinogen III + Oxygen <=> Protoporphyrinogen IX + 2 CO2 + 2 H2O (R03220, EC 1.3.3.3). Catalysed by coproporphyrinogen III oxidase: IY71_07600. Alternatively: Coproporphyrinogen III + 2 S-Adenosyl-L-methionine <=> Protoporphyrinogen IX + 2 CO2 + 2 L-Methionine + 2 5'-Deoxyadenosine (R06895, EC 1.3.98.3). Catalysed by oxygen-independent coproporphyrinogen III oxidase: IY71_03320, IY71_17005.
(9) Protoporphyrinogen IX <=> Protoporphyrin. Protoporphyrinogen IX + 3 Acceptor <=> Protoporphyrin + 3 Reduced acceptor (R12605, EC 1.3.99.-). Catalysed by protoporphyrinogen IX oxidase: IY71_10430.
(10) Protoporphyrin <=> Heme. Protoporphyrin + Fe2+ <=> Heme + 2 H+ (R00310, EC 4.98.1.1). Catalysed by protoporphyrin/coproporphyrin ferrochelatase: hemH (IY71_11485).

## Reaction sequence 50 (genes listed for only part of it)
(1) Uroporphyrinogen III <=> Precorrin 2. Reaction R03194 (IY71_01015, IY71_06420), as in step 1 of reaction sequence 48.
(2) Precorrin 2 <=> Precorrin 3A. S-Adenosyl-L-methionine + Precorrin 2 <=> S-Adenosyl-L-homocysteine + Precorrin 3A + H+ (R03948, EC 2.1.1.130). Catalysed by precorrin-2/cobalt-factor-2 C20-methyltransferase: IY71_06375.
(3) Precorrin 3A <=> Precorrin 3B. Precorrin 3A + Oxygen + NADH + H+ <=> Precorrin 3B + NAD+ + H2O (R05217, EC 1.14.13.83). Catalysed by precorrin-3B synthase: IY71_06365.
(4) Precorrin 3B <=> Precorrin 4. S-Adenosyl-L-methionine + Precorrin 3B <=> S-Adenosyl-L-homocysteine + Precorrin 4 (R05180, EC 2.1.1.131). Catalysed by precorrin-3B C17-methyltransferase / cobalt-factor III methyltransferase: IY71_06440; cobalt-precorrin 5A hydrolase / cobalt-factor III methyltransferase / precorrin-3B C17-methyltransferase: IY71_06380.
(5) Precorrin 4 <=> Precorrin 5. S-Adenosyl-L-methionine + Precorrin 4 <=> S-Adenosyl-L-homocysteine + Precorrin 5 (R05181, EC 2.1.1.133). Catalysed by precorrin-4/cobalt-precorrin-4 C11-methyltransferase: IY71_06435.
(6) Precorrin 5 <=> Precorrin 6X. Reaction R05219. No gene is listed for this step.
(7) Precorrin 6X <=> Precorrin 6Y. Precorrin 6Y + NADP+ <=> Precorrin 6X + NADPH + H+ (R05150, EC 1.3.1.54). Catalysed by precorrin-6A/cobalt-precorrin-6A reductase: IY71_06430.
(8) Precorrin 6Y <=> Precorrin 8X. 2 S-Adenosyl-L-methionine + Precorrin 6Y <=> 2 S-Adenosyl-L-homocysteine + Precorrin 8X + CO2 (R05149, EC 2.1.1.132). Catalysed by precorrin-6B C5,15-methyltransferase / cobalt-precorrin-6B C5,C15-methyltransferase: IY71_06360.
(9) Precorrin 8X <=> Hydrogenobyrinate (R05177, EC 5.4.99.61). Catalysed by precorrin-8X/cobalt-precorrin-8 methylmutase: IY71_06370.
(10) Hydrogenobyrinate <=> Hydrogenobyrinate a,c diamide. Hydrogenobyrinate + 2 L-Glutamine + 2 ATP + 2 H2O <=> Hydrogenobyrinate a,c diamide + 2 Orthophosphate + 2 L-Glutamate + 2 ADP (R05224, EC 6.3.5.9). Catalysed by cobyrinic acid a,c-diamide synthase: IY71_06415.
(11) Hydrogenobyrinate a,c diamide <=> Cob(II)yrinate a,c diamide. Hydrogenobyrinate a,c diamide + Cobalt ion + ATP + H2O <=> Cob(II)yrinate a,c diamide + Orthophosphate + ADP + H+ (R05227, EC 6.6.1.2). Catalysed by cobaltochelatase CobN: IY71_06465; cobaltochelatase CobS: IY71_10225; cobaltochelatase CobT: IY71_10220.

## Reaction sequence 51 (genes listed for only part of it)
(1) UDP-N-acetyl-alpha-D-glucosamine <=> UDP-3-O-(3-hydroxytetradecanoyl)-N-acetylglucosamine. (3R)-3-Hydroxytetradecanoyl-[acyl-carrier protein] + UDP-N-acetyl-alpha-D-glucosamine <=> Acyl-carrier protein + UDP-3-O-(3-hydroxytetradecanoyl)-N-acetylglucosamine (R04567, EC 2.3.1.129). Catalysed by UDP-N-acetylglucosamine acyltransferase: IY71_05715.
(2) UDP-3-O-(3-hydroxytetradecanoyl)-N-acetylglucosamine <=> UDP-3-O-(3-hydroxytetradecanoyl)-D-glucosamine. UDP-3-O-(3-hydroxytetradecanoyl)-N-acetylglucosamine + H2O <=> UDP-3-O-(3-hydroxytetradecanoyl)-D-glucosamine + Acetate (R04587, EC 3.5.1.108). Catalysed by UDP-3-O-[3-hydroxymyristoyl] N-acetylglucosamine deacetylase: IY71_07015.
(3) UDP-3-O-(3-hydroxytetradecanoyl)-D-glucosamine <=> UDP-2,3-bis(3-hydroxytetradecanoyl)glucosamine. UDP-3-O-(3-hydroxytetradecanoyl)-D-glucosamine + (3R)-3-Hydroxytetradecanoyl-[acyl-carrier protein] <=> UDP-2,3-bis(3-hydroxytetradecanoyl)glucosamine + Acyl-carrier protein (R04550, EC 2.3.1.191). Catalysed by UDP-3-O-[3-hydroxymyristoyl] glucosamine N-acyltransferase: IY71_05725.
(4) UDP-2,3-bis(3-hydroxytetradecanoyl)glucosamine <=> Lipid X. UDP-2,3-bis(3-hydroxytetradecanoyl)glucosamine + H2O <=> UMP + Lipid X (R04549, EC 3.6.1.54). Catalysed by UDP-2,3-diacylglucosamine hydrolase: IY71_05710.
(5) UDP-2,3-bis(3-hydroxytetradecanoyl)glucosamine + Lipid X <=> Lipid A disaccharide. UDP-2,3-bis(3-hydroxytetradecanoyl)glucosamine + Lipid X <=> UDP + Lipid A disaccharide (R04606, EC 2.4.1.182). Catalysed by lipid-A-disaccharide synthase: IY71_05705.
(6) Lipid A disaccharide <=> 2,3,2'3'-Tetrakis(3-hydroxytetradecanoyl)-D-glucosaminyl-1,6-beta-D-glucosamine 1,4'-bisphosphate. ATP + Lipid A disaccharide <=> ADP + 2,3,2'3'-Tetrakis(3-hydroxytetradecanoyl)-D-glucosaminyl-1,6-beta-D-glucosamine 1,4'-bisphosphate (R04657, EC 2.7.1.130). Catalysed by tetraacyldisaccharide 4'-kinase: IY71_10170, IY71_12150.
(7) 2,3,2'3'-Tetrakis(3-hydroxytetradecanoyl)-D-glucosaminyl-1,6-beta-D-glucosamine 1,4'-bisphosphate <=> 3-Deoxy-D-manno-octulosonyl-lipid IV(A). 2,3,2'3'-Tetrakis(3-hydroxytetradecanoyl)-D-glucosaminyl-1,6-beta-D-glucosamine 1,4'-bisphosphate + CMP-3-deoxy-D-manno-octulosonate <=> 3-Deoxy-D-manno-octulosonyl-lipid IV(A) + CMP (R04658, EC 2.4.99.12). Catalysed by 3-deoxy-D-manno-octulosonic-acid transferase: IY71_10165, IY71_12145.
(8) 3-Deoxy-D-manno-octulosonyl-lipid IV(A) <=> KDO2-lipid IVA. 3-Deoxy-D-manno-octulosonyl-lipid IV(A) + CMP-3-deoxy-D-manno-octulosonate <=> KDO2-lipid IVA + CMP (R05074, EC 2.4.99.13). Catalysed by 3-deoxy-D-manno-octulosonic-acid transferase: IY71_10165, IY71_12145.
(9) KDO2-lipid IVA <=> Lauroyl-KDO2-lipid IV(A). Dodecanoyl-[acyl-carrier protein] + KDO2-lipid IVA <=> Lauroyl-KDO2-lipid IV(A) + Acyl-carrier protein (R05146, EC 2.3.1.241). Catalysed by Kdo2-lipid IVA lauroyltransferase/acyltransferase: IY71_04245.
(10) Lauroyl-KDO2-lipid IV(A) <=> KDO2-lipid A. Reaction R05075. No gene is listed for this step.

## Reaction sequence 52 (genes listed for only part of it)
(1) Cob(II)yrinate a,c diamide <=> Adenosyl cobyrinate a,c diamide. 2 ATP + 2 Cob(II)yrinate a,c diamide + [Reduced NADPH---hemoprotein reductase] <=> 2 Triphosphate + 2 Adenosyl cobyrinate a,c diamide + [Oxidized NADPH---hemoprotein reductase] (R12184, EC 2.5.1.17). Catalysed by cob(I)alamin adenosyltransferase: IY71_09685; cob(I)alamin adenosyltransferase: IY71_06460.
(2) Adenosyl cobyrinate a,c diamide <=> Adenosyl cobyrinate hexaamide. Adenosyl cobyrinate a,c diamide + 4 L-Glutamine + 4 ATP + 4 H2O <=> Adenosyl cobyrinate hexaamide + 4 L-Glutamate + 4 Orthophosphate + 4 ADP (R05225, EC 6.3.5.10). Catalysed by adenosylcobyric acid synthase: IY71_06490.
(3) Adenosyl cobyrinate hexaamide <=> Adenosyl cobinamide. ATP + Adenosyl cobyrinate hexaamide + (R)-1-Aminopropan-2-ol <=> ADP + Orthophosphate + Adenosyl cobinamide (R07302, EC 6.3.1.10). Catalysed by cobalamin biosynthesis protein CobC: IY71_06410; adenosylcobinamide-phosphate synthase: IY71_06405.
(4) Adenosyl cobinamide <=> Adenosyl cobinamide phosphate. Adenosyl cobinamide + ATP <=> Adenosyl cobinamide phosphate + ADP (R05221, EC 2.7.1.156). Catalysed by adenosylcobinamide kinase / adenosylcobinamide-phosphate guanylyltransferase: IY71_06475. Alternatively: Adenosyl cobinamide + GTP <=> Adenosyl cobinamide phosphate + GDP (R06558, EC 2.7.1.156). Catalysed by adenosylcobinamide kinase / adenosylcobinamide-phosphate guanylyltransferase: IY71_06475.
- Alternative to steps 3-4: Adenosyl cobyrinate hexaamide <=> Adenosyl cobinamide phosphate. Adenosyl cobyrinate hexaamide + D-1-Aminopropan-2-ol O-phosphate + ATP <=> Adenosyl cobinamide phosphate + ADP + Orthophosphate (R06529, EC 6.3.1.10). Catalysed by cobalamin biosynthesis protein CobC: IY71_06410; adenosylcobinamide-phosphate synthase: IY71_06405.
(5) Adenosyl cobinamide phosphate <=> Adenosine-GDP-cobinamide. Adenosyl cobinamide phosphate + GTP <=> Adenosine-GDP-cobinamide + Diphosphate (R05222, EC 2.7.7.62). Catalysed by adenosylcobinamide kinase / adenosylcobinamide-phosphate guanylyltransferase: IY71_06475.
(6) New starting compound: Dimethylbenzimidazole <=> N1-(5-Phospho-alpha-D-ribosyl)-5,6-dimethylbenzimidazole. Nicotinate D-ribonucleotide + Dimethylbenzimidazole <=> Nicotinate + N1-(5-Phospho-alpha-D-ribosyl)-5,6-dimethylbenzimidazole + H+ (R04148, EC 2.4.2.21). Catalysed by nicotinate-nucleotide--dimethylbenzimidazole phosphoribosyltransferase: IY71_04325.
(7) N1-(5-Phospho-alpha-D-ribosyl)-5,6-dimethylbenzimidazole <=> alpha-Ribazole. Reaction R04594. No gene is listed for this step.
(8) Adenosine-GDP-cobinamide + alpha-Ribazole <=> Cobamide coenzyme. Cobamide coenzyme + GMP <=> Adenosine-GDP-cobinamide + alpha-Ribazole (R05223, EC 2.7.8.26). Catalysed by adenosylcobinamide-GDP ribazoletransferase: IY71_04320.

## Reaction sequence 53 (genes listed for only part of it)
(1) GTP <=> 2,5-Diamino-6-(5-phospho-D-ribosylamino)pyrimidin-4(3H)-one. GTP + 4 H2O <=> Formate + 2,5-Diamino-6-(5-phospho-D-ribosylamino)pyrimidin-4(3H)-one + 2 Orthophosphate (R00425, EC 3.5.4.25). Catalysed by 3,4-dihydroxy 2-butanone 4-phosphate synthase / GTP cyclohydrolase II: IY71_02195.
(2) 2,5-Diamino-6-(5-phospho-D-ribosylamino)pyrimidin-4(3H)-one <=> 5-Amino-6-(5'-phosphoribosylamino)uracil. 2,5-Diamino-6-(5-phospho-D-ribosylamino)pyrimidin-4(3H)-one + H2O <=> 5-Amino-6-(5'-phosphoribosylamino)uracil + Ammonia (R03459, EC 3.5.4.26). Catalysed by diaminohydroxyphosphoribosylaminopyrimidine deaminase / 5-amino-6-(5-phosphoribosylamino)uracil reductase: IY71_03840.
(3) 5-Amino-6-(5'-phosphoribosylamino)uracil <=> 5-Amino-6-(5'-phospho-D-ribitylamino)uracil. 5-Amino-6-(5'-phospho-D-ribitylamino)uracil + NADP+ <=> 5-Amino-6-(5'-phosphoribosylamino)uracil + NADPH + H+ (R03458, EC 1.1.1.193). Catalysed by diaminohydroxyphosphoribosylaminopyrimidine deaminase / 5-amino-6-(5-phosphoribosylamino)uracil reductase: IY71_03840.
(4) 5-Amino-6-(5'-phospho-D-ribitylamino)uracil <=> 5-Amino-6-(1-D-ribitylamino)uracil. Reaction R07280. No gene is listed for this step.
(5) New starting compound: D-Ribulose 5-phosphate <=> L-3,4-Dihydroxybutan-2-one 4-phosphate. D-Ribulose 5-phosphate <=> L-3,4-Dihydroxybutan-2-one 4-phosphate + Formate (R07281, EC 4.1.99.12). Catalysed by 3,4-dihydroxy 2-butanone 4-phosphate synthase / GTP cyclohydrolase II: IY71_02195.
(6) 5-Amino-6-(1-D-ribitylamino)uracil + L-3,4-Dihydroxybutan-2-one 4-phosphate <=> 6,7-Dimethyl-8-(D-ribityl)lumazine. 5-Amino-6-(1-D-ribitylamino)uracil + L-3,4-Dihydroxybutan-2-one 4-phosphate <=> 6,7-Dimethyl-8-(D-ribityl)lumazine + 2 H2O + Orthophosphate (R04457, EC 2.5.1.78). Catalysed by 6,7-dimethyl-8-ribityllumazine synthase: IY71_03850, IY71_14500.
(7) 6,7-Dimethyl-8-(D-ribityl)lumazine <=> Riboflavin. 2 6,7-Dimethyl-8-(D-ribityl)lumazine <=> Riboflavin + 5-Amino-6-(1-D-ribitylamino)uracil (R00066, EC 2.5.1.9). Catalysed by riboflavin synthase: IY71_03845.
(8) Riboflavin <=> FMN. ATP + Riboflavin <=> ADP + FMN (R00549, EC 2.7.1.26). Catalysed by riboflavin kinase / FMN adenylyltransferase: IY71_10085, IY71_12065.
(9) FMN <=> FAD. ATP + FMN <=> Diphosphate + FAD (R00161, EC 2.7.7.2). Catalysed by riboflavin kinase / FMN adenylyltransferase: IY71_10085, IY71_12065.

## Reaction sequence 54 (genes listed for only part of it)
(1) L-Leucine <=> 4-Methyl-2-oxopentanoate. Reaction R01090. No gene is listed for this step.
(2) 4-Methyl-2-oxopentanoate + Enzyme N6-(lipoyl)lysine => [Dihydrolipoyllysine-residue (2-methylpropanoyl)transferase] S-(3-methylbutanoyl)dihydrolipoyllysine. 4-Methyl-2-oxopentanoate + Thiamin diphosphate <=> 3-Methyl-1-hydroxybutyl-ThPP + CO2 (R07601, EC 1.2.4.4). Catalysed by 2-oxoisovalerate dehydrogenase E1 component subunit alpha: IY71_13670; 2-oxoisovalerate dehydrogenase E1 component subunit beta: IY71_13675; 2-oxoisovalerate dehydrogenase E1 component: IY71_11280. Then: 3-Methyl-1-hydroxybutyl-ThPP + Enzyme N6-(lipoyl)lysine <=> [Dihydrolipoyllysine-residue (2-methylpropanoyl)transferase] S-(3-methylbutanoyl)dihydrolipoyllysine + Thiamin diphosphate (R07602, EC 1.2.4.4). Catalysed by 2-oxoisovalerate dehydrogenase E1 component subunit alpha: IY71_13670; 2-oxoisovalerate dehydrogenase E1 component subunit beta: IY71_13675; 2-oxoisovalerate dehydrogenase E1 component: IY71_11280.
(3) [Dihydrolipoyllysine-residue (2-methylpropanoyl)transferase] S-(3-methylbutanoyl)dihydrolipoyllysine <=> 3-Methylbutanoyl-CoA + Enzyme N6-(dihydrolipoyl)lysine. 3-Methylbutanoyl-CoA + Enzyme N6-(dihydrolipoyl)lysine <=> CoA + [Dihydrolipoyllysine-residue (2-methylpropanoyl)transferase] S-(3-methylbutanoyl)dihydrolipoyllysine (R04097, EC 2.3.1.168). Catalysed by 2-oxoisovalerate dehydrogenase E2 component (dihydrolipoyl transacylase): IY71_13680.
(4) Enzyme N6-(dihydrolipoyl)lysine <=> Enzyme N6-(lipoyl)lysine. Reaction R07618 (IY71_05600, IY71_09415, IY71_13685), as in step 6 of reaction sequence 2.
(5) From the product of step 3: 3-Methylbutanoyl-CoA <=> 3-Methylcrotonyl-CoA. 3-Methylbutanoyl-CoA + FAD <=> 3-Methylcrotonyl-CoA + FADH2 (R04095, EC 1.3.8.4, 1.3.8.7). Catalysed by acyl-CoA dehydrogenase: IY71_15005; isovaleryl-CoA dehydrogenase: IY71_11110.
(6) 3-Methylcrotonyl-CoA <=> 3-Methylglutaconyl-CoA. ATP + 3-Methylcrotonyl-CoA + HCO3- <=> ADP + Orthophosphate + 3-Methylglutaconyl-CoA (R04138, EC 6.4.1.4). Catalysed by 3-methylcrotonyl-CoA carboxylase alpha subunit: IY71_11100; 3-methylcrotonyl-CoA carboxylase beta subunit: IY71_11105.
(7) 3-Methylglutaconyl-CoA <=> (S)-3-Hydroxy-3-methylglutaryl-CoA. (S)-3-Hydroxy-3-methylglutaryl-CoA <=> 3-Methylglutaconyl-CoA + H2O (R02085, EC 4.2.1.18). Catalysed by methylglutaconyl-CoA hydratase: IY71_11085.

This pathway is Metabolic pathways - Brucella suis ZW043.
KEGG pathway bsw01100
